One subsystem of Path2Models BMID000000141991, a genome-scale metabolic model of Bacillus cereus (strain B4264): 47 reactions and 104 genes.
The model assigns no subsystems; reactions are grouped by the KEGG pathway of their KEGG reaction, so a group may be only a fragment of its pathway. Arrows are two-way because the pipeline did not curate directions.

- D-fructofuranose 1,6-bisphosphate(4-) ⇌ D-glyceraldehyde 3-phosphate + glycerone phosphate in the intracellular. D-fructose-1,6-bisphosphate D-glyceraldehyde-3-phosphate-lyase (glycerone-phosphate-forming) (EC 4.1.2.13), encoded by BCB4264_A5458 or MetaCyc_GI1K_2958_MONOMER or MetaCyc_GI1K_5409_MONOMER.
- H(+) + NADH(2-) + 3-phosphonato-D-glyceroyl phosphate(4-) ⇌ D-glyceraldehyde 3-phosphate + NAD(+) + phosphate in the intracellular. D-glyceraldehyde-3-phosphate:NAD+ oxidoreductase (phosphorylating) (EC 1.2.1.12, 1.2.1.13, 1.2.1.59), encoded by BCB4264_A4693 or BCB4264_A5253 or MetaCyc_GI1K_4649_MONOMER.
- glycerone phosphate ⇌ D-glyceraldehyde 3-phosphate in the intracellular. D-glyceraldehyde-3-phosphate aldose-ketose-isomerase (EC 5.3.1.1), encoded by BCB4264_A5251 or MetaCyc_GI1K_5204_MONOMER.
- H2O + NADP(+) + D-glyceraldehyde 3-phosphate ⇌ 2 H(+) + 3-phospho-D-glycerate + NADPH in the intracellular. D-glyceraldehyde 3-phosphate:NADP+ oxidoreductase (EC 1.2.1.9), encoded by BCB4264_A0905 or MetaCyc_GI1K_4649_MONOMER or MetaCyc_GI1K_898_MONOMER.
- 3-phospho-D-glycerate ⇌ 2-phospho-D-glycerate in the intracellular. 2-Phospho-D-glycerate 2,3-phosphomutase (EC 5.4.2.1, 5.4.2.4), encoded by BCB4264_A1761 or BCB4264_A2034 or BCB4264_A2066 or BCB4264_A2442 or BCB4264_A3484 or BCB4264_A3845 or BCB4264_A5114 or BCB4264_A5250 or MetaCyc_GI1K_1745_MONOMER or MetaCyc_GI1K_2048_MONOMER or MetaCyc_GI1K_3455_MONOMER or MetaCyc_GI1K_3816_MONOMER or MetaCyc_GI1K_4001_MONOMER or MetaCyc_GI1K_4429_MONOMER or MetaCyc_GI1K_5069_MONOMER or MetaCyc_GI1K_2423_MONOMER or MetaCyc_GI1K_5203_MONOMER.
- H2O + phosphoenolpyruvate ⇌ 2-phospho-D-glycerate in the intracellular. 2-phospho-D-glycerate hydro-lyase (phosphoenolpyruvate-forming) (EC 4.2.1.11), encoded by BCB4264_A5249 or MetaCyc_GI1K_5202_MONOMER.
- 3-phosphonato-D-glyceroyl phosphate(4-) + ADP ⇌ 3-phospho-D-glycerate + ATP in the intracellular. ATP:3-phospho-D-glycerate 1-phosphotransferase (EC 2.7.2.3), encoded by BCB4264_A5252 or MetaCyc_GI1K_5205_MONOMER.
- 2 H(+) + 3-phospho-D-glycerate + 2 reduced ferredoxin ⇌ 2 oxidized ferredoxin + H2O + D-glyceraldehyde 3-phosphate in the intracellular. D-glyceraldehyde-3-phosphate:ferredoxin oxidoreductase (EC 1.2.7.5, 1.2.7.6), encoded by BCB4264_A0905.
- H(+) + 3-phosphonato-D-glyceroyl phosphate(4-) + NADPH ⇌ NADP(+) + D-glyceraldehyde 3-phosphate + phosphate in the intracellular. D-glyceraldehyde-3-phosphate:NADP+ oxidoreductase (phosphorylating) (EC 1.2.1.13, 1.2.1.59), encoded by BCB4264_A4693 or BCB4264_A5253 or MetaCyc_GI1K_4649_MONOMER.
- H2O + NADP(+) + acetaldehyde ⇌ 2 H(+) + acetate + NADPH in the intracellular. Acetaldehyde:NADP+ oxidoreductase (EC 1.2.1.3, 1.2.1.4, 1.2.1.5), encoded by BCB4264_A1336 or BCB4264_A2843 or BCB4264_A3662.
- H2O + acetaldehyde + NAD(+) ⇌ 2 H(+) + NADH(2-) + acetate in the intracellular. Acetaldehyde:NAD+ oxidoreductase (EC 1.17.1.4, 1.2.1.18, 1.2.1.19, 1.2.1.21, 1.2.1.22, 1.2.1.24, 1.2.1.28, 1.2.1.3, 1.2.1.31, 1.2.1.32, 1.2.1.36, 1.2.1.39, 1.2.1.41, 1.2.1.46, 1.2.1.47, 1.2.1.48, 1.2.1.5, 1.2.1.69, 1.2.1.8, 1.5.1.12), encoded by BCB4264_A1336 or BCB4264_A2843 or BCB4264_A3662 or MetaCyc_GI1K_1329_MONOMER or MetaCyc_GI1K_2253_MONOMER or MetaCyc_GI1K_2818_MONOMER.
- diphosphate(3-) + AMP + acetyl-CoA(4-) ⇌ CoA + acetate + ATP in the intracellular. Acetate:CoA ligase (AMP-forming) (EC 6.2.1.1), encoded by BCB4264_A2517 or BCB4264_A4754 or BCB4264_A4775 or MetaCyc_GI1K_4710_MONOMER or MetaCyc_GI1K_4731_MONOMER.
- CoA + acetate + ATP ⇌ acetyl-CoA(4-) + ADP + phosphate in the intracellular. Acetate:CoA ligase (ADP-forming) (EC 6.2.1.13), encoded by BCB4264_A2517 or BCB4264_A4754 or BCB4264_A4775 or MetaCyc_GI1K_4710_MONOMER.
- dihydrolipoylprotein + acetyl-CoA(4-) ⇌ CoA + [Dihydrolipoyllysine-residue acetyltransferase] S-acetyldihydrolipoyllysine in the intracellular. acetyl-CoA:enzyme N6-(dihydrolipoyl)lysine S-acetyltransferase (EC 2.3.1.12), encoded by BCB4264_A2783 or BCB4264_A4073 or BCB4264_A2782 or BCB4264_A2784 or BCB4264_A2785 or BCB4264_A4072 or BCB4264_A4074 or BCB4264_A4075 or BCB4264_A4273.
- H(+) + [Dihydrolipoyllysine-residue acetyltransferase] S-acetyldihydrolipoyllysine + Thiamine diphosphate ⇌ 2-Hydroxyethyl-ThPP + Enzyme N6-(lipoyl)lysine in the intracellular. R03270 (EC 1.2.4.1), encoded by BCB4264_A2784 or BCB4264_A2785 or BCB4264_A4074 or BCB4264_A4075 or BCB4264_A2782 or BCB4264_A2783 or BCB4264_A4072 or BCB4264_A4073 or BCB4264_A4273.
- H(+) + H(+) + pyruvate + Thiamine diphosphate ⇌ CO(2) + 2-Hydroxyethyl-ThPP in the intracellular. pyruvate:thiamin diphosphate acetaldehydetransferase (decarboxylating) (EC 1.2.4.1, 2.2.1.6, 4.1.1.1), encoded by BCB4264_A2784 or BCB4264_A2785 or BCB4264_A4074 or BCB4264_A4075 or BCB4264_A0920 or BCB4264_A1450 or BCB4264_A1451 or BCB4264_A1851 or BCB4264_A1852 or BCB4264_A2782 or BCB4264_A2783 or BCB4264_A4072 or BCB4264_A4073 or BCB4264_A4273 or MetaCyc_GI1K_4039_MONOMER or MetaCyc_GI1K_4040_MONOMER.
- CO(2) + ADP + phosphoenolpyruvate ⇌ ATP + oxaloacetate in the intracellular. ATP:oxaloacetate carboxy-lyase (transphosphorylating;phosphoenolpyruvate-forming) (EC 4.1.1.49), encoded by BCB4264_A4879 or MetaCyc_GI1K_4834_MONOMER.
- H(+) + oxaloacetate + GTP ⇌ CO(2) + GDP(2-) + phosphoenolpyruvate in the intracellular. GTP:oxaloacetate carboxy-lyase (adding GTP;phosphoenolpyruvate-forming) (EC 4.1.1.32), encoded by BCB4264_A4879.
- H(+) + CO(2) + reduced ferredoxin + acetyl-CoA(4-) ⇌ CoA + oxidized ferredoxin + pyruvate in the intracellular. pyruvate:ferredoxin 2-oxidoreductase (CoA-acetylating) (EC 1.2.7.-, 1.2.7.1), encoded by BCB4264_A0512 or BCB4264_A2782 or BCB4264_A2783 or BCB4264_A2784 or BCB4264_A2785 or BCB4264_A4072 or BCB4264_A4073 or BCB4264_A4074 or BCB4264_A4075 or BCB4264_A4273 or MetaCyc_GI1K_3844_MONOMER.
- H(+) + NADH(2-) + pyruvate ⇌ (S)-lactate + NAD(+) in the intracellular. (S)-Lactate:NAD+ oxidoreductase (EC 1.1.1.27), encoded by BCB4264_A1927 or BCB4264_A5002 or BCB4264_A5140 or MetaCyc_GI1K_1909_MONOMER or MetaCyc_GI1K_4956_MONOMER or MetaCyc_GI1K_5094_MONOMER.
- H(+) + NADH(2-) + acetaldehyde ⇌ ethanol + NAD(+) in the intracellular. ethanol:NAD+ oxidoreductase (EC 1.1.1.1, 1.1.1.6, 1.1.1.71, 1.1.1.78), encoded by BCB4264_A2248 or BCB4264_A2561 or BCB4264_A3114 or BCB4264_A3507 or BCB4264_A4490 or MetaCyc_GI1K_2186_MONOMER or MetaCyc_GI1K_2230_MONOMER.
- H(+) + NADPH + acetaldehyde ⇌ ethanol + NADP(+) in the intracellular. Ethanol:NADP+ oxidoreductase (EC 1.1.1.1, 1.1.1.184, 1.1.1.191, 1.1.1.2, 1.1.1.21, 1.1.1.215, 1.1.1.263, 1.1.1.265, 1.1.1.283, 1.1.1.71, 1.1.1.72, 1.1.1.79, 1.1.1.91), encoded by BCB4264_A2248 or BCB4264_A2561 or BCB4264_A3114 or BCB4264_A3507 or BCB4264_A4490.
- 2 H(+) + 2 ferrocytochrome c + acetaldehyde ⇌ 2 ferricytochrome c + ethanol in the intracellular. ethanol:cytochrome c oxidoreductase (EC 1.1.2.8), encoded by BCB4264_A2248 or BCB4264_A2561 or BCB4264_A3114 or BCB4264_A3507 or BCB4264_A4490.
- 2 H(+) + 2 a reduced cytochrome cL + acetaldehyde ⇌ ethanol + 2 Cytochrome cL in the intracellular. ethanol:cytochrome c oxidoreductase (EC 1.1.2.7), encoded by BCB4264_A2248 or BCB4264_A2561 or BCB4264_A3114 or BCB4264_A3507 or BCB4264_A4490.
- H(+) + NADH(2-) + Enzyme N6-(lipoyl)lysine ⇌ dihydrolipoylprotein + NAD(+) in the intracellular. enzyme N6-(dihydrolipoyl)lysine:NAD+ oxidoreductase (EC 1.8.1.4), encoded by BCB4264_A2782 or BCB4264_A4072 or BCB4264_A4273 or BCB4264_A1313 or BCB4264_A1314 or BCB4264_A3872 or BCB4264_A3873 or BCB4264_A4270 or BCB4264_A4271 or BCB4264_A4272 or BCB4264_A2783 or BCB4264_A2784 or BCB4264_A2785 or BCB4264_A4073 or BCB4264_A4074 or BCB4264_A4075.
- pyruvate + ATP ⇌ H(+) + ADP + phosphoenolpyruvate in the intracellular. ATP:pyruvate 2-O-phosphotransferase (EC 2.7.1.40), encoded by BCB4264_A3335 or BCB4264_A4708 or BCB4264_A1571 or BCB4264_A3108 or MetaCyc_GI1K_3307_MONOMER or MetaCyc_GI1K_4664_MONOMER.
- H(+) + CO(2) + phosphoenolpyruvate + IDP ⇌ ITP(3-) + oxaloacetate in the intracellular. ITP:oxaloacetate carboxy-lyase (adding ITP; phosphoenolpyruvate-forming) (EC 4.1.1.32, 4.1.1.49), encoded by BCB4264_A4879.
- H(+) + D-fructofuranose 1,6-bisphosphate(4-) + ADP ⇌ ATP + beta-D-fructofuranose 6-phosphate(2-) in the intracellular. ATP:D-fructose-6-phosphate 1-phosphotransferase (EC 2.7.1.11), encoded by BCB4264_A4709 or BCB4264_A5105 or BCB4264_A5456 or MetaCyc_GI1K_4665_MONOMER.
- H2O + D-fructofuranose 1,6-bisphosphate(4-) ⇌ beta-D-fructofuranose 6-phosphate(2-) + phosphate in the intracellular. D-Fructose-1,6-bisphosphate 1-phosphohydrolase (EC 3.1.3.11), encoded by BCB4264_A5105 or BCB4264_A5456 or BCB4264_A4709 or MetaCyc_GI1K_5060_MONOMER or MetaCyc_GI1K_5407_MONOMER.
- beta-D-fructofuranose 6-phosphate(2-) ⇌ alpha-D-glucose 6-phosphate(2-) in the intracellular. alpha-D-Glucose 6-phosphate ketol-isomerase (EC 5.3.1.9), encoded by BCB4264_A5030 or MetaCyc_GI1K_4985_MONOMER.
- 2 H(+) + alpha-D-glucose 6-phosphate(2-) + Protein histidine ⇌ D-glucopyranose + Protein N(pi)-phospho-L-histidine in the intracellular. Protein-N(pai)-phosphohistidine:sugar N(pai)-phosphotransferase (EC 2.7.1.69), encoded by BCB4264_A0428 or BCB4264_A5442.
- 2 H(+) + arbutin 6-phosphate + Protein histidine ⇌ hydroquinone O-beta-D-glucopyranoside + Protein N(pi)-phospho-L-histidine in the intracellular. Protein-N(pai)-phosphohistidine:sugar N(pai)-phosphotransferase (EC 2.7.1.69), encoded by BCB4264_A5442.
- 2 H(+) + salicin-6-phosphate + Protein histidine ⇌ salicin + Protein N(pi)-phospho-L-histidine in the intracellular. Protein-N(pai)-phosphohistidine:sugar N(pai)-phosphotransferase (EC 2.7.1.69), encoded by BCB4264_A5442.
- alpha-D-glucose 6-phosphate(2-) ⇌ alpha-D-glucose 1-phosphate(2-) in the intracellular. alpha-D-Glucose 1-phosphate 1,6-phosphomutase (EC 5.4.2.10, 5.4.2.2, 5.4.2.5, 5.4.2.6, 5.4.2.8), encoded by BCB4264_A5051 or MetaCyc_GI1K_5006_MONOMER.
- alpha-D-glucose 6-phosphate(2-) ⇌ beta-D-glucose 6-phosphate(2-) in the intracellular. alpha-D-Glucose 6-phosphate ketol-isomerase (EC 5.1.3.15, 5.3.1.9), encoded by BCB4264_A5030.
- beta-D-fructofuranose 6-phosphate(2-) ⇌ beta-D-glucose 6-phosphate(2-) in the intracellular. D-glucose-6-phosphate aldose-ketose-isomerase (EC 5.3.1.9), encoded by BCB4264_A5030 or MetaCyc_GI1K_4985_MONOMER.
- H(+) + beta-D-glucose 6-phosphate(2-) + ADP ⇌ beta-D-glucose + ATP in the intracellular. ATP:beta-D-glucose 6-phosphotransferase (EC 2.7.1.1, 2.7.1.2), encoded by BCB4264_A4377 or MetaCyc_GI1K_4335_MONOMER.
- beta-D-glucose + an oligophosphate ⇌ an oligophosphate + beta-D-glucose 6-phosphate(2-) in the intracellular. Polyphosphate:D-glucose 6-phosphotransferase (EC 2.7.1.63), encoded by BCB4264_A4377.
- an oligophosphate + alpha-D-glucose ⇌ an oligophosphate + alpha-D-glucose 6-phosphate(2-) in the intracellular. Polyphosphate:D-glucose 6-phosphotransferase (EC 2.7.1.63), encoded by BCB4264_A4377.
- H(+) + alpha-D-glucose 6-phosphate(2-) + ADP ⇌ ATP + alpha-D-glucose in the intracellular. ATP:alpha-D-glucose 6-phosphotransferase (EC 2.7.1.1, 2.7.1.2), encoded by BCB4264_A4377.
- H2O + alpha-D-glucose 6-phosphate(2-) ⇌ phosphate + alpha-D-glucose in the intracellular. alpha-D-Glucose 6-phosphate phosphohydrolase (EC 3.1.3.9), encoded by BCB4264_A4377.
- H(+) + AMP + alpha-D-glucose 6-phosphate(2-) ⇌ ADP + alpha-D-glucose in the intracellular. ADP:D-glucose 6-phosphotransferase (EC 2.7.1.147), encoded by BCB4264_A4377.
- beta-D-glucose ⇌ alpha-D-glucose in the intracellular. D-glucose 1-epimerase (EC 5.1.3.3), no gene assigned.
- H2O + arbutin 6-phosphate ⇌ hydroquinone + beta-D-glucose 6-phosphate(2-) in the intracellular. Arbutin 6-phosphate glucohydrolase (EC 3.2.1.86), encoded by BCB4264_A5328 or MetaCyc_GI1K_5280_MONOMER.
- H2O + salicin-6-phosphate ⇌ salicyl alcohol + beta-D-glucose 6-phosphate(2-) in the intracellular. Salicin 6-phosphate glucohydrolase (EC 3.2.1.86), encoded by BCB4264_A5328 or MetaCyc_GI1K_5280_MONOMER.
- H(+) + AMP + beta-D-glucose 6-phosphate(2-) ⇌ beta-D-glucose + ADP in the intracellular. ADP:D-glucose 6-phosphotransferase (EC 2.7.1.147), encoded by BCB4264_A4377.
- H(+) + AMP + D-fructofuranose 1,6-bisphosphate(4-) ⇌ ADP + beta-D-fructofuranose 6-phosphate(2-) in the intracellular. ADP:D-fructose-6-phosphate 1-phosphotransferase (EC 2.7.1.146), encoded by BCB4264_A4709 or BCB4264_A5105 or BCB4264_A5456.

Subsystem: Glycolysis / Gluconeogenesis